# Selenocompound metabolism - Streptococcus agalactiae 2603 (serotype V)
KEGG pathway sag00450
Organism: Streptococcus agalactiae 2603 (serotype V) (Prokaryotes > Bacteria > Bacilli > Streptococcus)
The steps and any description are KEGG's general ones. This genome's genes are matched to them by orthology.
Class: Metabolism > Metabolism of other amino acids

[Reactions]
  L-Selenocysteine => L-Alanine + Hydrogen selenide. L-Selenocysteine + Reduced acceptor <=> Hydrogen selenide + L-Alanine + Acceptor (R03599, EC 4.4.1.16). Catalysed by cysteine desulfurase / selenocysteine lyase: csdB (SAG0143).
  L-Selenocystathionine => Selenohomocysteine. L-Selenocystathionine + H2O <=> Selenohomocysteine + Ammonia + Pyruvate (R04941, EC 4.4.1.13). Catalysed by cysteine-S-conjugate beta-lyase: SAG1587.
  Selenohomocysteine => L-Selenomethionine. Selenohomocysteine + 5-Methyltetrahydropteroyltri-L-glutamate <=> L-Selenomethionine + Tetrahydropteroyltri-L-glutamate (R09365, EC 2.1.1.13, 2.1.1.14). Catalysed by 5-methyltetrahydropteroyltriglutamate--homocysteine methyltransferase: metE (SAG2049); methionine synthase / methylenetetrahydrofolate reductase (NADH): SAG2048.
  L-Selenomethionine => Selenomethionyl-tRNA(Met). ATP + L-Selenomethionine + tRNA(Met) <=> AMP + Diphosphate + Selenomethionyl-tRNA(Met) (R04773, EC 6.1.1.10). Catalysed by methionyl-tRNA synthetase: metG (SAG1557).
  Selenite => Hydrogen selenide. Hydrogen selenide + 3 NADP+ + 3 H2O <=> Selenite + 3 NADPH + 5 H+ (R03596, EC 1.8.1.9). Catalysed by thioredoxin reductase (NADPH): trxB (SAG0294).
  Methylselenic acid => Methaneselenol. 2 NADPH + 2 H+ + Methylselenic acid <=> 2 NADP+ + 2 H2O + Methaneselenol (R09372, EC 1.8.1.9). Catalysed by thioredoxin reductase (NADPH): trxB.
